Transport, Outer Membrane in an organism or community that the file does not name
Subsystem of P2_D5 (Mvgnu/glyclact), a genome-scale metabolic model of an organism or community that the file does not name. It holds 88 reactions and 31 genes.
The model file names no subsystems; reactions are grouped by the subsystem or pathway that their identifiers have in BiGG, VMH, KEGG or MetaCyc, so a group may be only a fragment of its pathway.

reaction | equation | compartment | EC | gene rule | PMID
1,4-alpha-D-glucan transport via diffusion (extracellular to periplasm) irreversible | 1,4-alpha-D-glucan [extracellular space] => 1,4-alpha-D-glucan [periplasm] | several | 2.4.1.161 | NAIGPMMC_00377 | -
2 5 diketo D gluconate transport via diffusion  extracellular to periplasm | 2,5-diketo-D-gluconate [extracellular space] <=> 2,5-diketo-D-gluconate [periplasm] | several | - | - | -
Ketogluconate transport via diffusion  extracellular to periplasm | 2-Dehydro-D-gluconate [extracellular space] <=> 2-Dehydro-D-gluconate [periplasm] | several | - | - | -
2-oxobutanoate transport via diffusion (extracellular to periplasm) | 2-Oxobutanoate [extracellular space] <=> 2-Oxobutanoate [periplasm] | several | - | NAIGPMMC_00321 or NAIGPMMC_02634 | -
3-methylbutanoic acid transport via diffusion (extracellular to periplasm) | 3-Methylbutanoic acid [extracellular space] <=> 3-Methylbutanoic acid [periplasm] | several | - | NAIGPMMC_00321 or NAIGPMMC_02634 | -
Protocatechuate outher membrane transport | 3,4-Dihydroxybenzoate [extracellular space] <=> 3,4-Dihydroxybenzoate [periplasm] | several | - | - | -
P-aminobenzoyl glutamate transport via diffusion (extracellular to periplasm) | 4-aminobenzoyl-glutamate [extracellular space] <=> 4-aminobenzoyl-glutamate [periplasm] | several | - | NAIGPMMC_02550 or NAIGPMMC_03527 or NAIGPMMC_04223 | -
4-hydroxybenzaldehyde transport via diffusion (extracellular to periplasm) | 4-Hydroxybenzaldehyde [extracellular space] <=> 4-Hydroxybenzaldehyde [periplasm] | several | - | NAIGPMMC_00321 or NAIGPMMC_02634 | -
4-Hydroxybenzoate transport (extracellular) | 4-Hydroxybenzoate [extracellular space] <=> 4-Hydroxybenzoate [periplasm] | several | - | NAIGPMMC_00321 or NAIGPMMC_02634 | -
4 Oxopentanoate transport via diffusion | 4 Oxopentanoate [extracellular space] <=> 4 Oxopentanoate [periplasm] | several | - | - | -
Nicotinic acid transport | 6-Hydroxynicotinate [extracellular space] <=> 6-Hydroxynicotinate [periplasm] | several | - | - | -
N-acetylneuraminate transport via diffusion (extracellular to periplasm) | N-Acetylneuraminate [extracellular space] <=> N-Acetylneuraminate [periplasm] | several | - | NAIGPMMC_02550 or NAIGPMMC_03527 | -
Adenosine transport via diffusion (extracellular to periplasm) | Adenosine [extracellular space] <=> Adenosine [periplasm] | several | - | NAIGPMMC_01598 | -
Ai2 transport, outer membrane | (2R,4S)-2-methyl-2,3,3,4-tetrahydroxytetrahydrofuran [extracellular space] <=> (2R,4S)-2-methyl-2,3,3,4-tetrahydroxytetrahydrofuran [periplasm] | several | - | NAIGPMMC_02550 or NAIGPMMC_03527 or NAIGPMMC_04223 | -
Ampicilin transport  extracellular | Ampicillin [extracellular space] <=> Ampicillin [periplasm] | several | - | - | -
Arsenate transporter (extracellular to periplasm) | Arsenate [extracellular space] <=> Arsenate [periplasm] | several | - | NAIGPMMC_00321 or NAIGPMMC_02634 | -
Beta alanyl L alanine transport via diffusion  extracellular to periplasm | Beta alanylL alanine [extracellular space] <=> Beta alanylL alanine [periplasm] | several | - | - | -
Beta alanyl beta alanine transport via diffusion  extracellular to periplasm | Beta alanyl beta alanine [extracellular space] <=> Beta alanyl beta alanine [periplasm] | several | - | - | -
Beta alanyl L glycine transport via diffusion  extracellular to periplasm | Beta alanylL glycine [extracellular space] <=> Beta alanylL glycine [periplasm] | several | - | - | -
L Histidinylglycine transport via diffusion  extracellular to periplasm | Beta alanylL leucine [extracellular space] <=> Beta alanylL leucine [periplasm] | several | - | - | -
Beta Alaninamide transport via diffusion  extracellular to periplasm | Beta Alaninamide [extracellular space] <=> Beta Alaninamide [periplasm] | several | - | - | -
Butanol transport via diffusion (extracellular to periplasm) | Butanol [extracellular space] <=> Butanol [periplasm] | several | - | NAIGPMMC_00321 or NAIGPMMC_02634 | -
Benzyl alcohol transport via diffusion (extraorganism to periplasm) | Benzyl alcohol [periplasm] <=> Benzyl alcohol [extracellular space] | several | - | NAIGPMMC_00321 or NAIGPMMC_02634 | -
Benzaldehyde transport via diffusion (Extra-organism to periplasm) | Benzaldehyde [periplasm] <=> Benzaldehyde [extracellular space] | several | - | NAIGPMMC_00321 or NAIGPMMC_02634 | -
Benzoate transport via diffusion (extracellular to periplasm) | Benzoate [extracellular space] <=> Benzoate [periplasm] | several | - | NAIGPMMC_00321 or NAIGPMMC_02634 | -
L Carnosine transport via diffusion  extracellular to periplasm | L-Carnosine [extracellular space] <=> L-Carnosine [periplasm] | several | - | - | -
CHOLS LPAREN ex RPAREN | Choline sulfate [extracellular space] <=> Choline sulfate [periplasm] | several | - | - | -
Chloramphenicol transport via TolC system | Chloramphenicol [periplasm] + H+ [periplasm] => Chloramphenicol [extracellular space] + H+ [cytosol] | several | - | (NAIGPMMC_03597 and NAIGPMMC_03757) or (NAIGPMMC_01675 and NAIGPMMC_01676 and NAIGPMMC_01677) or (NAIGPMMC_02171 and NAIGPMMC_03075 and NAIGPMMC_03076) or (NAIGPMMC_02171 and NAIGPMMC_03076 and NAIGPMMC_04142) | -
Creatine transport via diffusion  extracellular to periplasm | Creatine cytosol [extracellular space] <=> Creatine cytosol [periplasm] | several | - | - | -
Cromate transport via diffusion (extracellular to periplasm) | Chromate [extracellular space] <=> Chromate [periplasm] | several | - | NAIGPMMC_00321 or NAIGPMMC_02634 | -
Cupper transport via ton system  extracellular | Copper [extracellular space] + H+ [periplasm] => Copper [periplasm] + H+ [cytosol] | several | - | NAIGPMMC_04445 and NAIGPMMC_04446 | -
Deoxyadenosine transport via diffusion (extracellular to periplasm) | Deoxyadenosine [extracellular space] <=> Deoxyadenosine [periplasm] | several | - | NAIGPMMC_01598 | -
Deoxycytidine transport via diffusion (extracellular to periplasm) | Deoxycytidine [extracellular space] <=> Deoxycytidine [periplasm] | several | - | NAIGPMMC_01598 | -
Fatty acid (dodecanoate) transport via facilitated irreversible diffusion (extracellular to periplasm) | Dodecanoate (n-C12:0) [extracellular space] => Dodecanoate (n-C12:0) [periplasm] | several | - | NAIGPMMC_00165 or NAIGPMMC_03445 | -
D lysine transport via diffusion  extracellular to periplasm | D-Lysine [extracellular space] <=> D-Lysine [periplasm] | several | - | - | -
Dimethyl sulfone transport via diffusion  extracellular to periplasm | Dimethyl sulfone [extracellular space] <=> Dimethyl sulfone [periplasm] | several | - | - | -
D ornithine transport via diffusion  extracellular to periplasm | D-Ornithine [extracellular space] <=> D-Ornithine [periplasm] | several | - | - | -
Doxorubicin transport via TolC system | Doxorubicin [periplasm] + H+ [periplasm] => Doxorubicin [extracellular space] + H+ [cytosol] | several | - | (NAIGPMMC_02171 and NAIGPMMC_03075 and NAIGPMMC_03076) or (NAIGPMMC_02171 and NAIGPMMC_03076 and NAIGPMMC_04142) | -
Deoxyuridine transport via diffusion (extracellular to periplasm) | Deoxyuridine [extracellular space] <=> Deoxyuridine [periplasm] | several | - | NAIGPMMC_01598 | -
FAD transport, outer membrane | FAD [periplasm] <=> FAD [extracellular space] | several | - | NAIGPMMC_02550 or NAIGPMMC_03527 or NAIGPMMC_04223 | -
Ferric-dicitrate transport via ton system (extracellular) | Fe(III)dicitrate [extracellular space] + H+ [periplasm] => Fe(III)dicitrate [periplasm] + H+ [cytosol] | several | - | (NAIGPMMC_04445 and NAIGPMMC_04446) or (NAIGPMMC_01139 and NAIGPMMC_04445 and NAIGPMMC_04446) or (NAIGPMMC_01486 and NAIGPMMC_02191 and NAIGPMMC_02192) or (NAIGPMMC_02192 and NAIGPMMC_03843 and NAIGPMMC_04445) | -
Ferric 2,3-dihydroxybenzoylserine transport via ton system (extracellular) | Ferric 2,3-dihydroxybenzoylserine [extracellular space] + H+ [periplasm] => Ferric 2,3-dihydroxybenzoylserine [periplasm] + H+ [cytosol] | several | - | (NAIGPMMC_02192 and NAIGPMMC_04445) or (NAIGPMMC_01486 and NAIGPMMC_02191 and NAIGPMMC_02192) or (NAIGPMMC_01486 and NAIGPMMC_02191 and NAIGPMMC_02192 and NAIGPMMC_04012) | -
Fe-enterobactin transport via ton system (extracellular) | Fe-enterobactin [extracellular space] + H+ [periplasm] => Fe-enterobactin [periplasm] + H+ [cytosol] | several | - | (NAIGPMMC_02192 and NAIGPMMC_04445) or (NAIGPMMC_04445 and NAIGPMMC_04446) or (NAIGPMMC_01486 and NAIGPMMC_01700 and NAIGPMMC_02191 and NAIGPMMC_02192) | -
Ferroxamine transport via ton system (extracellular) | Generic ferrioxamine-Fe-III [extracellular space] + H+ [periplasm] => Generic ferrioxamine-Fe-III [periplasm] + H+ [cytosol] | several | - | (NAIGPMMC_02192 and NAIGPMMC_04445) or (NAIGPMMC_01486 and NAIGPMMC_02191 and NAIGPMMC_02192) or (NAIGPMMC_03241 and NAIGPMMC_04445 and NAIGPMMC_04446) or (NAIGPMMC_01486 and NAIGPMMC_02191 and NAIGPMMC_02192 and NAIGPMMC_02842) | -
FMN transport, outer membrane | FMN C17H19N4O9P [periplasm] <=> FMN C17H19N4O9P [extracellular space] | several | - | NAIGPMMC_02550 or NAIGPMMC_03527 or NAIGPMMC_04223 | -
Fusidic acid transport via TolC system | Fusidic acid [periplasm] + H+ [periplasm] => Fusidic acid [extracellular space] + H+ [cytosol] | several | - | (NAIGPMMC_02171 and NAIGPMMC_03075 and NAIGPMMC_03076) or (NAIGPMMC_02171 and NAIGPMMC_03076 and NAIGPMMC_04142) | -
L Glycinylglycine transport via diffusion  extracellular to periplasm | Glycylglycine [extracellular space] <=> Glycylglycine [periplasm] | several | - | - | -
Guanine transport via diffusion (extracellular to periplasm) | Guanine [extracellular space] <=> Guanine [periplasm] | several | - | NAIGPMMC_00321 or NAIGPMMC_01598 or NAIGPMMC_02634 | -
Bicarbonate transport via diffusion (extracellular to periplasm) | Bicarbonate [extracellular space] <=> Bicarbonate [periplasm] | several | - | - | -
Hexadecanoate transport via facilitated irreversible diffusion (extracellular to periplasm) | Hexadecanoate (n-C16:0) [extracellular space] => Hexadecanoate (n-C16:0) [periplasm] | several | - | NAIGPMMC_00165 or NAIGPMMC_03445 | -
Hexadecenoate transport via facilitated irreversible diffusion (extracellular to periplasm) | Hexadecenoate (n-C16:1) [extracellular space] => Hexadecenoate (n-C16:1) [periplasm] | several | - | NAIGPMMC_00165 or NAIGPMMC_03445 | -
4-hydroxyphenylacetate transport via diffusion (extracellular to periplasm) | 4-Hydroxyphenylacetate [extracellular space] <=> 4-Hydroxyphenylacetate [periplasm] | several | - | NAIGPMMC_02550 or NAIGPMMC_03527 or NAIGPMMC_04223 | -
Isobutyrate transport via diffusion (extracellular to periplasm) | Isobutyrate [extracellular space] <=> Isobutyrate [periplasm] | several | - | NAIGPMMC_00321 or NAIGPMMC_02634 | -
Indole 3 acetate transport  exterior | Indole 3 acetate [periplasm] <=> Indole 3 acetate [extracellular space] | several | - | - | -
Inosine transport via diffusion (extracellular to periplasm) | Inosine [extracellular space] <=> Inosine [periplasm] | several | - | NAIGPMMC_01598 | -
L-cysteate transport via ABC system  (extracellular to periplasm) | L-Cysteate [extracellular space] <=> L-Cysteate [periplasm] | several | - | NAIGPMMC_00321 or NAIGPMMC_02634 | -
Leucylleucine transport via diffusion  extracellular to periplasm | Leucylleucine [extracellular space] <=> Leucylleucine [periplasm] | several | - | - | -
Linoleic acid  n C182  transport periplasm | Linoleic acid (all cis C18:2) n-6 [extracellular space] => Linoleic acid (all cis C18:2) n-6 [periplasm] | several | - | NAIGPMMC_00165 | -
Maltohexaose transport via diffusion (extracellular to periplasm) irreversible | Maltohexaose [extracellular space] => Maltohexaose [periplasm] | several | - | NAIGPMMC_00377 | -
MaltopentaoseMaltotriose transport via diffusion (extracellular to periplasm) irreversible | Maltopentaose [extracellular space] => Maltopentaose [periplasm] | several | - | NAIGPMMC_00377 | -
Maltotriose transport via diffusion (extracellular to periplasm) irreversible | Maltotriose [extracellular space] => Maltotriose [periplasm] | several | - | NAIGPMMC_00377 | -
MaltotetraoseMaltotriose transport via diffusion (extracellular to periplasm) irreversible | Maltotetraose [extracellular space] => Maltotetraose [periplasm] | several | - | NAIGPMMC_00377 | -
MaltoseMaltotriose transport via diffusion (extracellular to periplasm) irreversible | Maltose [extracellular space] => Maltose [periplasm] | several | - | NAIGPMMC_00377 | -
1-O-methyl-Beta-D-glucuronate via diffusion (extracellular) | 1-O-methyl-Beta-D-glucuronate [extracellular space] <=> 1-O-methyl-Beta-D-glucuronate [periplasm] | several | - | NAIGPMMC_02550 or NAIGPMMC_03527 or NAIGPMMC_04223 | -
M xylene  outer membrane porin transport | M-Xylene [extracellular space] <=> M-Xylene [periplasm] | several | - | - | -
Octadecanoate transport via facilitated irreversible diffusion (extracellular to periplasm) | Octadecanoate (n-C18:0) [extracellular space] => Octadecanoate (n-C18:0) [periplasm] | several | - | NAIGPMMC_00165 or NAIGPMMC_03445 | -
Octadecenoate (n-C18:1) transport via facilitated irreversible diffusion (extracellular to periplasm) | Octadecenoate (n-C18:1) [extracellular space] => Octadecenoate (n-C18:1) [periplasm] | several | - | NAIGPMMC_00165 or NAIGPMMC_03445 | -
Oxalate:Formate antiporter (extracellular to periplasm) | Oxalate [extracellular space] <=> Oxalate [periplasm] | several | - | NAIGPMMC_00321 or NAIGPMMC_02634 | -
Pentasulfonate transport via diffusion  extracellular to periplasm | Pentanesulfonate [extracellular space] <=> Pentanesulfonate [periplasm] | several | - | - | -
1  Phenyldecanoic acid transport via diffusion  extracellular to periplasm | 10 Phenyldecanoic acid [extracellular space] => 10 Phenyldecanoic acid [periplasm] | several | - | NAIGPMMC_00165 | -
Diphosphate transporter  periplasm | Diphosphate [extracellular space] <=> Diphosphate [periplasm] | several | - | - | -
Pentanoate transport via diffusion (extracellular to periplasm) | Pentanoate [extracellular space] <=> Pentanoate [periplasm] | several | - | NAIGPMMC_00321 or NAIGPMMC_02634 | -
P xylene  outer membrane porin transport | P-methyltoluene [extracellular space] <=> P-methyltoluene [periplasm] | several | - | - | -
Salmochelin S4 Fe III transport via ton system extracellular | H+ [periplasm] + Salmochelin-S4-Fe-III [extracellular space] => H+ [cytosol] + Salmochelin-S4-Fe-III [periplasm] | several | - | (NAIGPMMC_01486 and NAIGPMMC_02191 and NAIGPMMC_02192) or (NAIGPMMC_00196 and NAIGPMMC_01486 and NAIGPMMC_02191 and NAIGPMMC_02192) or (NAIGPMMC_01486 and NAIGPMMC_01700 and NAIGPMMC_02191 and NAIGPMMC_02192) or (NAIGPMMC_01486 and NAIGPMMC_02191 and NAIGPMMC_02192 and NAIGPMMC_04012) | -
Siroheme ton dependend transport system  extracellular to periplasm | H+ [periplasm] + Siroheme [extracellular space] => H+ [cytosol] + Siroheme [periplasm] | several | - | NAIGPMMC_02245 and NAIGPMMC_04445 and NAIGPMMC_04446 | -
Trinitrotoluene transport via diffusion  extracellular to periplasm  irreversible | 2 4 6 Trinitrotoluene [extracellular space] => 2 4 6 Trinitrotoluene [periplasm] | several | - | - | -
Toluene  outer membrane porin transport | Toluene [extracellular space] <=> Toluene [periplasm] | several | - | NAIGPMMC_00321 or NAIGPMMC_02634 | -
Tetradecanoate transport via facilitated irreversible diffusion (extracellular to periplasm) | Tetradecanoate (n-C14:0) [extracellular space] => Tetradecanoate (n-C14:0) [periplasm] | several | - | NAIGPMMC_00165 or NAIGPMMC_03445 | -
Tetradecenoate transport via facilitated irreversible diffusion (extracellular to periplasm) | Tetradecenoate (n-C14:1) [extracellular space] => Tetradecenoate (n-C14:1) [periplasm] | several | - | NAIGPMMC_00165 or NAIGPMMC_03445 | -
Tetracycline transport via TolC system | H+ [periplasm] + Tetracycline [periplasm] => H+ [cytosol] + Tetracycline [extracellular space] | several | - | (NAIGPMMC_03597 and NAIGPMMC_03757) or (NAIGPMMC_01675 and NAIGPMMC_01676 and NAIGPMMC_01677) or (NAIGPMMC_02171 and NAIGPMMC_03075 and NAIGPMMC_03076) or (NAIGPMMC_02171 and NAIGPMMC_03076 and NAIGPMMC_04142) | -
Uridine transport via diffusion (extracellular to periplasm) | Uridine [extracellular space] <=> Uridine [periplasm] | several | - | NAIGPMMC_01598 | -
Vacenic acid  transport via  extracellular to periplasm | Vaccenic acid [extracellular space] => Vaccenic acid [periplasm] | several | - | NAIGPMMC_00165 | -
Vanillin transport via diffusion  extracellular to periplasm | Vanillin [extracellular space] <=> Vanillin [periplasm] | several | - | - | -
Vanillate transport via diffusion  extracellular to periplasm | Vanillate [extracellular space] <=> Vanillate [periplasm] | several | - | - | -
Novobiocin transport via diffusion (extracellular to periplasm) | Novobiocin [extracellular space] <=> Novobiocin [periplasm] | several | - | none (spontaneous) | -
Novobiocin transport via TolC system | H+ [periplasm] + Novobiocin [periplasm] => H+ [cytosol] + Novobiocin [extracellular space] | several | - | (NAIGPMMC_02171 and NAIGPMMC_03075 and NAIGPMMC_03076) or (NAIGPMMC_02171 and NAIGPMMC_03076 and NAIGPMMC_04142) | -
Protoheme transport irreversible out via diffusion (periplasm to extracellular) | Protoheme [periplasm] => Protoheme [extracellular space] | several | - | - | -
Heme ton dependend transport system  extracellular to periplasm | H+ [periplasm] + Protoheme [extracellular space] => H+ [cytosol] + Protoheme [periplasm] | several | - | NAIGPMMC_02245 and NAIGPMMC_04445 and NAIGPMMC_04446 | -

Genes: NAIGPMMC_00377, NAIGPMMC_00321, NAIGPMMC_02634, NAIGPMMC_02550, NAIGPMMC_03527, NAIGPMMC_04223, NAIGPMMC_01598, NAIGPMMC_03597, NAIGPMMC_03757, NAIGPMMC_01675, NAIGPMMC_01676, NAIGPMMC_01677, NAIGPMMC_02171, NAIGPMMC_03075, NAIGPMMC_03076, NAIGPMMC_04142, NAIGPMMC_04445, NAIGPMMC_04446, NAIGPMMC_00165, NAIGPMMC_03445, NAIGPMMC_01139, NAIGPMMC_01486, NAIGPMMC_02191, NAIGPMMC_02192, NAIGPMMC_03843, NAIGPMMC_04012, NAIGPMMC_01700, NAIGPMMC_03241, NAIGPMMC_02842, NAIGPMMC_02245, NAIGPMMC_00196